One subsystem of EMBL GEMs Prevotella micans DSM 21469 JCM 16134, a genome-scale metabolic model of Prevotella micans DSM 21469 JCM 16134: 4 reactions and 3 genes.
The model file names no subsystems; reactions are grouped by the subsystem or pathway that their identifiers have in BiGG, VMH, KEGG or MetaCyc, so a group may be only a fragment of its pathway.

reaction | equation | compartment | EC | gene rule | PMID
Fumarate reductase | 2-Demethylmenaquinol 8 + Fumarate → 2-Demethylmenaquinone 8 + Succinate | cytosol | 1.3.99.1 | - | -
Fumarase | Fumarate + H2O ⇌ L-Malate | cytosol | 4.2.1.2 | WP_006952977.1 | -
Malate dehydrogenase | L-Malate + NAD+ ⇌ H+ + NADH + Oxaloacetate | cytosol | 1.1.1.37 | WP_006953235.1 | -
2 oxoglutarate decarboxylase | 2-Oxoglutarate + H+ → CO2 + Succinic semialdehyde | cytosol | 4.1.1.71 | WP_006951592.1 | -

Subsystem: Citric Acid Cycle